Pathway: Homologous recombination - Pseudomonas putida W619
KEGG pathway ppw03440
Organism: Pseudomonas putida W619 (Prokaryotes > Bacteria > other Gammaproteobacteria > Pseudomonas)
Derived from the reference map by orthology, which does not show that the pathway is active here.
Class: Genetic Information Processing > Replication and repair

[Genes]
- PputW619_4142: single-stranded-DNA-specific exonuclease RecJ [K07462; EC 3.1.-.-]
- PputW619_3292: single-strand binding protein/Primosomal replication protein n [K03111]
- PputW619_4718: single-strand binding protein [K03111]
- PputW619_0003: DNA replication and repair protein RecF [K03629]
- PputW619_1075: DNA repair protein RecO [K03584]
- PputW619_3585: recombination protein RecR [K06187]
- PputW619_4030: recA protein [K03553]
- PputW619_5105: DNA polymerase I [K02335; EC 2.7.7.7]
- PputW619_3999: Holliday junction DNA helicase RuvA [K03550]
- PputW619_3998: Holliday junction DNA helicase RuvB [K03551; EC 5.6.2.4]
- PputW619_4000: crossover junction endodeoxyribonuclease RuvC [K01159; EC 3.1.21.10]
- PputW619_0163: ATP-dependent DNA helicase RecG [K03655; EC 5.6.2.4]
- PputW619_0761: exodeoxyribonuclease V, beta subunit [K03582; EC 3.1.11.5]
- PputW619_0760: exodeoxyribonuclease V, gamma subunit [K03583; EC 3.1.11.5]
- PputW619_0762: exodeoxyribonuclease V, alpha subunit [K03581; EC 3.1.11.5]
- PputW619_4067: DNA polymerase III, alpha subunit [K02337; EC 2.7.7.7]
- PputW619_0002: DNA polymerase III, beta subunit [K02338; EC 2.7.7.7]
- PputW619_3587: DNA polymerase III, subunits gamma and tau [K02343; EC 2.7.7.7]
- PputW619_0625: DNA polymerase III, delta subunit [K02340; EC 2.7.7.7]
- PputW619_1531: DNA polymerase III, delta prime subunit [K02341; EC 2.7.7.7]
- PputW619_3466: DNA polymerase III, epsilon subunit [K02342; EC 2.7.7.7]
- PputW619_4849: Exonuclease RNase T and DNA polymerase III [K02342; EC 2.7.7.7]
- PputW619_4238: DNA-directed DNA polymerase [K02339; EC 2.7.7.7]
- PputW619_0377: primosomal protein N' [K04066; EC 5.6.2.4]
